A KEGG organism pathway
Organism: Streptococcus dysgalactiae subsp. equisimilis AC-2713 (Prokaryotes > Bacteria > Bacilli > Streptococcus)
Derived from the reference map by orthology, which does not show that the pathway is active here.

[Reaction sequence 1]
1) D-Fructose 6-phosphate => D-Glucosamine 6-phosphate. L-Glutamine + D-Fructose 6-phosphate <=> L-Glutamate + D-Glucosamine 6-phosphate (R00768, EC 2.6.1.16). Catalysed by glutamine---fructose-6-phosphate transaminase (isomerizing): glmS (SDSE_1128).
2) D-Glucosamine 6-phosphate <=> alpha-D-Glucosamine 1-phosphate. alpha-D-Glucosamine 1-phosphate <=> D-Glucosamine 6-phosphate (R02060, EC 5.4.2.10). Catalysed by phosphoglucosamine mutase: glmM (SDSE_1214).
3) alpha-D-Glucosamine 1-phosphate => N-Acetyl-alpha-D-glucosamine 1-phosphate. Acetyl-CoA + alpha-D-Glucosamine 1-phosphate <=> CoA + N-Acetyl-alpha-D-glucosamine 1-phosphate (R05332, EC 2.3.1.157). Catalysed by bifunctional UDP-N-acetylglucosamine pyrophosphorylase / glucosamine-1-phosphate N-acetyltransferase: glmU (SDSE_0504).
4) N-Acetyl-alpha-D-glucosamine 1-phosphate => UDP-N-acetyl-alpha-D-glucosamine. UTP + N-Acetyl-alpha-D-glucosamine 1-phosphate <=> Diphosphate + UDP-N-acetyl-alpha-D-glucosamine (R00416, EC 2.7.7.23). Catalysed by bifunctional UDP-N-acetylglucosamine pyrophosphorylase / glucosamine-1-phosphate N-acetyltransferase: glmU.
5) UDP-N-acetyl-alpha-D-glucosamine => UDP-N-acetyl-3-(1-carboxyvinyl)-D-glucosamine. Phosphoenolpyruvate + UDP-N-acetyl-alpha-D-glucosamine <=> UDP-N-acetyl-3-(1-carboxyvinyl)-D-glucosamine + Orthophosphate (R00660, EC 2.5.1.7). Catalysed by UDP-N-acetylglucosamine 1-carboxyvinyltransferase: murZ (SDSE_1450), murA (SDSE_0773).
6) UDP-N-acetyl-3-(1-carboxyvinyl)-D-glucosamine => UDP-N-acetylmuramate. UDP-N-acetylmuramate + NAD+ <=> UDP-N-acetyl-3-(1-carboxyvinyl)-D-glucosamine + NADH + H+ (R03191, EC 1.3.1.98). Catalysed by UDP-N-acetylmuramate dehydrogenase: murB (SDSE_0901). Alternatively: UDP-N-acetylmuramate + NADP+ <=> UDP-N-acetyl-3-(1-carboxyvinyl)-D-glucosamine + NADPH + H+ (R03192, EC 1.3.1.98). Catalysed by UDP-N-acetylmuramate dehydrogenase: murB.

[Reaction sequence 2]
1) alpha-D-Glucose => alpha-D-Glucose 6-phosphate. ATP + alpha-D-Glucose <=> ADP + alpha-D-Glucose 6-phosphate (R01786, EC 2.7.1.2). Catalysed by glucokinase: glcK (SDSE_1625).
2) alpha-D-Glucose 6-phosphate <=> D-Glucose 1-phosphate. D-Glucose 1-phosphate <=> alpha-D-Glucose 6-phosphate (R00959, EC 5.4.2.2). Catalysed by phosphoglucomutase: manB (SDSE_1075), SDSE_1598.
3) D-Glucose 1-phosphate <=> UDP-glucose. UTP + D-Glucose 1-phosphate <=> Diphosphate + UDP-glucose (R00289, EC 2.7.7.9). Catalysed by UTP--glucose-1-phosphate uridylyltransferase: hasC (SDSE_2071).

[Reaction sequence 3 (genes listed for only part of it)]
1) D-Fructose 6-phosphate <=> D-Mannose 6-phosphate. D-Mannose 6-phosphate <=> D-Fructose 6-phosphate (R00772, EC 5.3.1.8). Catalysed by mannose-6-phosphate isomerase: pmi (SDSE_1950).
2) D-Mannose 6-phosphate <=> D-Mannose 1-phosphate (R01818, EC 5.4.2.8). Catalysed by phosphomannomutase: SDSE_1598.
3) D-Mannose 1-phosphate <=> GDP-mannose. Reaction R00885. No gene is listed for this step.

[Further reactions]
- D-Glucosamine 6-phosphate => D-Fructose 6-phosphate. D-Glucosamine 6-phosphate + H2O <=> D-Fructose 6-phosphate + Ammonia (R00765, EC 3.5.99.6). Catalysed by glucosamine-6-phosphate deaminase: nagB (SDSE_1485).
- N-Acetyl-D-mannosamine 6-phosphate <=> N-Acetyl-D-glucosamine 6-phosphate. N-Acetyl-D-glucosamine 6-phosphate <=> N-Acetyl-D-mannosamine 6-phosphate (R02087, EC 5.1.3.9). Catalysed by N-acylglucosamine-6-phosphate 2-epimerase: nanE (SDSE_2048).
- N-Acetyl-D-glucosamine 6-phosphate => D-Glucosamine 6-phosphate. N-Acetyl-D-glucosamine 6-phosphate + H2O <=> D-Glucosamine 6-phosphate + Acetate (R02059, EC 3.5.1.25). Catalysed by N-acetylglucosamine-6-phosphate deacetylase: nagA (SDSE_1845).
- Chitobiose => N-Acetyl-D-glucosamine. Chitobiose + H2O <=> 2 N-Acetyl-D-glucosamine (R00022, EC 3.2.1.52). Catalysed by beta-N-acetylhexosaminidase: SDSE_1437.
- alpha-D-Glucose 6-phosphate <=> beta-D-Fructose 6-phosphate (R02740, EC 5.3.1.9). Catalysed by glucose-6-phosphate isomerase: pgi (SDSE_2081).
- alpha-D-Glucose 6-phosphate <=> D-Fructose 6-phosphate (R13199, EC 5.3.1.9). Catalysed by glucose-6-phosphate isomerase: pgi.
- D-Glucose 1-phosphate <=> ADP-glucose. ATP + D-Glucose 1-phosphate <=> Diphosphate + ADP-glucose (R00948, EC 2.7.7.27). Catalysed by glucose-1-phosphate adenylyltransferase: glgC (SDSE_0761), glgD (SDSE_0762).
- D-Mannose => D-Mannose 6-phosphate. Protein N(pi)-phospho-L-histidine + D-Mannose <=> Protein histidine + D-Mannose 6-phosphate (R02630, EC 2.7.1.191). Catalysed by mannose PTS system EIIA component: SDSE_0725, SDSE_1192; mannose PTS system EIIAB component: manL (SDSE_1886); mannose PTS system EIIC component: manM (SDSE_1887), SDSE_0723, ptsC (SDSE_1190); mannose PTS system EIID component: manN (SDSE_1888), SDSE_0724, ptsD (SDSE_1189).
- D-Fructose => D-Fructose 6-phosphate. ATP + D-Fructose <=> ADP + D-Fructose 6-phosphate (R00760, EC 2.7.1.4). Catalysed by fructokinase: scrK (SDSE_1951).

[Other genes on the map]
- nanH (SDSE_2042): N-acetylneuraminate lyase [K01639; EC 4.1.3.3]

Name of this pathway: Amino sugar and nucleotide sugar metabolism - Streptococcus dysgalactiae subsp. equisimilis AC-2713
KEGG pathway sdc00520
Class: Metabolism > Glycan biosynthesis and metabolism

[Modules complete in this genome]
- UDP-Glc biosynthesis, Glc => UDP-Glc (M00549)
- UDP-GlcNAc biosynthesis, prokaryotes, Fru-6P => UDP-GlcNAc (M00909)
- UDP-MurNAc biosynthesis, Fru-6P => UDP-MurNAc (M00995)
